Path2Models BMID000000140646: Streptomycin biosynthesis
Organism: Erwinia amylovora (strain ATCC 49946 / CCPPB 0273 / Ea273 / 27-3)
7 reactions and 12 genes.
The model assigns no subsystems; reactions are grouped by the KEGG pathway of their KEGG reaction, so a group may be only a fragment of its pathway. Arrows are two-way because the pipeline did not curate directions.

reaction | equation | compartment | EC | gene rule | PMID
MNXR2720_i: ATP:D-glucose 6-phosphotransferase | H(+) + beta-D-glucose 6-phosphate(2-) + ADP ⇌ ATP + D-glucopyranose | intracellular | 2.7.1.1, 2.7.1.2 | EAM_2374 | -
MNXR5009_i: dTDPglucose 4,6-hydro-lyase | H2O + dTDP-4-dehydro-6-deoxy-alpha-D-glucose ⇌ dTDP-alpha-D-glucose | intracellular | 4.2.1.46 | EAM_0168 or EAM_2160 or MetaCyc_GJAV_179_MONOMER or MetaCyc_GJAV_2229_MONOMER | -
MNXR31449_i: dTTP:alpha-D-glucose-1-phosphate thymidylyltransferase | H(+) + diphosphate(3-) + dTDP-alpha-D-glucose ⇌ H(+) + dTTP(3-) + alpha-D-glucose 1-phosphate(2-) | intracellular | 2.7.7.24, 2.7.7.33 | EAM_0169 or EAM_2159 or MetaCyc_GJAV_180_MONOMER | -
MNXR53829_i: alpha-D-Glucose 1-phosphate 1,6-phosphomutase | beta-D-glucose 6-phosphate(2-) ⇌ alpha-D-glucose 1-phosphate(2-) | intracellular | 5.4.2.2, 5.4.2.5 | EAM_1156 | -
MNXR3109_i: myo-Inositol:NAD+ 2-oxidoreductase | H(+) + NADH(2-) + 2,4,6/3,5-pentahydroxycyclohexanone ⇌ myo-inositol + NAD(+) | intracellular | 1.1.1.18 | EAM_3304 | -
MNXR3546_i: 1D-myo-Inositol 3-phosphate phosphohydrolase | H2O + 1D-myo-inositol 3-phosphate(2-) ⇌ myo-inositol + phosphate | intracellular | 3.1.3.25 | EAM_2495 or MetaCyc_GJAV_2572_MONOMER | -
MNXR60386_i: 1D-myo-inositol-3-phosphate lyase (isomerizing) | beta-D-glucose 6-phosphate(2-) ⇌ 1D-myo-inositol 3-phosphate(2-) | intracellular | 5.5.1.4 | - | -